Cardiolipin Biosynthesis CL(i-13:0/i-18:0/i-21:0/i-15:0) (SMP0059133, PW060072)

Organism: Homo sapiens
Category: Disease

Summary
Cardiolipin (CL) is an important component of the inner mitochondrial membrane where it constitutes about 20% of the total lipid composition. It is essential for the optimal function of numerous enzymes that are involved in mitochondrial energy metabolism. (Wikipedia) Cardiolipin biosynthesis occurs mainly in the mitochondria, but there also exists an alternative synthesis route for CDP-diacylglycerol that takes place in the endoplasmic reticulum. This second route may supplement this pathway. All membrane-localized enzymes are coloured dark green in the image. First, dihydroxyacetone phosphate (or glycerone phosphate) from glycolysis is used by the cytosolic enzyme glycerol-3-phosphate dehydrogenase [NAD(+)] to synthesize sn-glycerol 3-phosphate. Second, the mitochondrial outer membrane enzyme glycerol-3-phosphate acyltransferase esterifies an acyl-group to the sn-1 position of sn-glycerol 3-phosphate to form 1-acyl-sn-glycerol 3-phosphate (lysophosphatidic acid or LPA). Third, the enzyme 1-acyl-sn-glycerol-3-phosphate acyltransferase converts LPA into phosphatidic acid (PA or 1,2-diacyl-sn-glycerol 3-phosphate) by esterifying an acyl-group to the sn-2 position of the glycerol backbone. PA is then transferred to the inner mitochondrial membrane to continue cardiolipin synthesis. Fourth, magnesium-dependent phosphatidate cytidylyltransferase catalyzes the conversion of PA into CDP-diacylglycerol. Fifth, CDP-diacylglycerol--glycerol-3-phosphate 3-phosphatidyltransferase synthesizes phosphatidylglycerophosphate (PGP). Sixth, phosphatidylglycerophosphatase and protein-tyrosine phosphatase dephosphorylates PGP to form phosphatidylglycerol (PG). Last, cardiolipin synthase catalyzes the synthesis of cardiolipin by transferring a phosphatidyl group from a second CDP-diacylglycerol to PG. It requires a divalent metal cation cofactor. Newly synthesized cardiolipins undergo remodeling, a process carried out by the enzyme tafazzin. A mutated tafazzin gene disrupts this post-synthetic remodeling and causes Barth syndrome (BTHS), an X-linked human disease (PMID: 16973164). BTHS patients seem to lack acyl specificity and consequently, many potential cardiolipin species can exist (PMID: 16226238).

Reactions and transport
1. NADH + Dihydroxyacetone phosphate + Hydrogen Ion => NAD + Glycerol 3-phosphate; enzyme: Glycerol-3-phosphate dehydrogenase [NAD(+)], cytoplasmic (GPD1)
2. Isotridecanoyl-CoA + Glycerol 3-phosphate => Coenzyme A + LPA(i-13:0/0:0); enzyme: Glycerol-3-phosphate acyltransferase 1, mitochondrial (GPAM)
3. LPA(i-13:0/0:0) + Isooctadecanoyl-CoA => Coenzyme A + PA(i-13:0/i-18:0); enzyme: 1-acyl-sn-glycerol-3-phosphate acyltransferase epsilon (AGPAT5)
4. Cytidine triphosphate + PA(i-13:0/i-18:0) => CDP-DG(i-13:0/i-18:0) + Pyrophosphate; enzyme: Phosphatidate cytidylyltransferase 2 (CDS2); EC 2.7.7.41
5. CDP-DG(i-13:0/i-18:0) + Glycerol 3-phosphate => Cytidine monophosphate + PGP(i-13:0/i-18:0); enzyme: CDP-diacylglycerol--glycerol-3-phosphate 3-phosphatidyltransferase, mitochondrial (PGS1); EC 2.7.8.5
6. PGP(i-13:0/i-18:0) + Water => PG(i-13:0/i-18:0) + Phosphate; enzyme: Phosphatidylglycerophosphatase and protein-tyrosine phosphatase 1 (PTPMT1)
7. PG(i-13:0/i-18:0) + CDP-DG(i-21:0/i-15:0) => Cytidine monophosphate + CL(i-13:0/i-18:0/i-21:0/i-15:0); enzyme: Cardiolipin synthase (CRLS1)

Linked pathways
Glycolysis via Dihydroxyacetone phosphate

Proteins
Phosphatidate cytidylyltransferase 2 (CDS2, O95674); Cardiolipin synthase (CRLS1, Q9UJA2); CDP-diacylglycerol--glycerol-3-phosphate 3-phosphatidyltransferase, mitochondrial (PGS1, Q32NB8); Glycerol-3-phosphate acyltransferase 1, mitochondrial (GPAM, Q9HCL2); Glycerol-3-phosphate dehydrogenase [NAD(+)], cytoplasmic (GPD1, P21695); Phosphatidylglycerophosphatase and protein-tyrosine phosphatase 1 (PTPMT1, Q8WUK0); 1-acyl-sn-glycerol-3-phosphate acyltransferase epsilon (AGPAT5, Q9NUQ2)

Metabolites
CDP-DG(i-13:0/i-18:0); CDP-DG(i-21:0/i-15:0); CL(i-13:0/i-18:0/i-21:0/i-15:0); Coenzyme A; Cytidine monophosphate; Cytidine triphosphate; Dihydroxyacetone phosphate; Glycerol 3-phosphate; Hydrogen Ion; Isooctadecanoyl-CoA; Isotridecanoyl-CoA; LPA(i-13:0/0:0); NAD; NADH; PA(i-13:0/i-18:0); PG(i-13:0/i-18:0); PGP(i-13:0/i-18:0); Phosphate; Pyrophosphate; Water

References
PMID 16678169, PMID 21173190, PMID 22409430, PMID 18238778, PMID 16460752, PMID 24549054, PMID 7772607, PMID 14702039, PMID 17974005